485.9947 (emmamglass/Bacterial_Pathogens_GENRE_Database): Aminoacyl-tRNA biosynthesis
Organism: Neisseria gonorrhoeae
20 reactions and 29 genes.
The model file names no subsystems; reactions are grouped by the subsystem or pathway that their identifiers have in BiGG, VMH, KEGG or MetaCyc, so a group may be only a fragment of its pathway.
Gene identifiers with a prefix, such as ngo:NGO1045, appear to be sequence matches in KEGG and can belong to other species.

1. L-Tryptophan -tRNA(Trp) ligase (AMP-forming), EC 6.1.1.2
   L-Tryptophan + tRNA(Trp) + ATP <=> L-Tryptophanyl-tRNA(Trp) + PPi + AMP + H+  (cytosol)
   Genes: ngo:NGO1045

2. L-Valine:tRNAVal ligase (AMP-forming), EC 6.1.1.9
   L-Valine + tRNA(Val) + ATP <=> L-Valyl-tRNA(Val) + PPi + AMP + H+  (cytosol)
   Genes: ngo:NGO1809

3. Alanine---Trna Ligase, EC 6.1.1.7
   tRNA(Ala) + ATP + L-Alanine <=> L-Alanyl-tRNA + PPi + AMP + H+  (cytosol)
   Genes: ngk:NGK_0251

4. L-Threonine:tRNA(Thr) ligase (AMP-forming), EC 6.1.1.3
   L-Threonine + tRNA(Thr) + ATP <=> L-Threonyl-tRNA(Thr) + PPi + AMP + 2 H+  (cytosol)
   Genes: ngk:NGK_0443

5. Glycine:tRNA(Gly) ligase (AMP-forming), EC 6.1.1.14
   tRNA(Gly) + ATP + Glycine <=> Glycyl-tRNA(Gly) + PPi + AMP + H+  (cytosol)
   Genes: ngo:NGO2154 or ngk:NGK_2628

6. Isoleucyl-tRNA synthetase, EC 6.1.1.5
   L-Isoleucine + tRNA(Ile) + ATP <=> L-Isoleucyl-tRNA(Ile) + PPi + AMP + H+  (cytosol)
   Genes: ngk:NGK_0100 or gxl:H845_2502

7. Arginyl-tRNA synthetase, EC 6.1.1.19
   L-Arginine + tRNA(Arg) + ATP <=> L-Arginyl-tRNA + PPi + AMP + H+  (cytosol)
   Genes: ngk:NGK_0832

8. L-Tyrosine:tRNA(Tyr) ligase (AMP-forming), EC 6.1.1.1
   L-Tyrosine + tRNA(Tyr) + ATP <=> L-Tyrosyl-tRNA(Tyr) + PPi + AMP + H+  (cytosol)
   Genes: ngo:NGO0066 or mbc:MYB_02065

9. L-Serine:tRNA(Ser) ligase (AMP-forming), EC 6.1.1.11
   tRNA(Ser) + ATP + L-Serine <=> L-Seryl-tRNA(Ser) + PPi + AMP + 2 H+  (cytosol)
   Genes: ngo:NGO1335

10. L-Proline:tRNA(Pro) ligase (AMP-forming), EC 6.1.1.15
   tRNA(Pro) + L-Proline + ATP <=> L-Prolyl-tRNA(Pro) + PPi + AMP + 2 H+  (cytosol)
   Genes: dms:E8L03_02495 or arh:AHiyo8_14170 or ngk:NGK_1358

11. L-Cysteine:tRNA(Cys) ligase (AMP-forming), EC 6.1.1.16
   tRNA(Cys) + ATP + L-Cysteine <=> L-Cysteinyl-tRNA(Cys) + PPi + AMP + H+  (cytosol)
   Genes: gdi:GDI2199 or ngo:NGO1993

12. Histidyl-tRNA synthetase, EC 6.1.1.21
   L-Histidine + tRNA(His) + ATP <=> L-Histidyl-tRNA(His) + PPi + AMP + H+  (cytosol)
   Genes: ngo:NGO0426

13. Aspartyl-tRNA synthetase, EC 6.1.1.12, 6.1.1.23
   tRNA(Asp) + ATP + L-Aspartate <=> L-Aspartyl-tRNA(Asp) + PPi + AMP + H+  (cytosol)
   Genes: ngk:NGK_1761

14. L-Methionine:tRNAMet ligase (AMP-forming), EC 6.1.1.10
   tRNA(Met) + ATP + L-Methionine <=> L-Methionyl-tRNA + PPi + AMP + H+  (cytosol)
   Genes: ngo:NGO2044

15. L-Leucine:tRNA(Leu) ligase (AMP-forming), EC 6.1.1.4
   tRNA(Leu) + ATP + L-Leucine <=> PPi + AMP + H+ + L-Leucyl-tRNA  (cytosol)
   Genes: ngk:NGK_0009

16. L-Phenylalanine:tRNA(Ala) ligase (AMP-forming), EC 6.1.1.20
   tRNA(Phe) + ATP + L-Phenylalanine <=> L-Phenylalanyl-tRNA(Phe) + PPi + AMP + H+  (cytosol)
   Genes: ngo:NGO0304 or ngo:NGO0299

17. L-Lysine:tRNALys ligase (AMP-forming), EC 6.1.1.6
   tRNA(Lys) + ATP + L-Lysine <=> L-Lysyl-tRNA + PPi + AMP  (cytosol)
   Genes: ahk:NCTC10172_01115 or ngo:NGO1454

18. Glu-Trna(Gln):L-Glutamine Amido-Ligase(Adp-Forming), EC 6.3.5.7
   Glu-tRNA(Gln) + H2O + ATP + L-Glutamine <=> Gln-tRNA(Gln) + ADP + Phosphate + L-Glutamate + H+  (cytosol)
   Genes: ngo:NGO0663 or ngo:NGO0662 or ngo:NGO0660

19. Asp-tRNA(Asn):L-glutamine amido-ligase (ADP-forming), EC 6.3.5.6
   Asn-tRNA(Asn) + ADP + Phosphate + L-Glutamate + 2 H+ <=> Asp-tRNA(Asn) + H2O + ATP + L-Glutamine  (cytosol)
   Genes: ngo:NGO0663 or ngo:NGO0662 or ngo:NGO0660

20. L-Glutamine:tRNA(Gln) ligase (AMP-forming), EC 6.1.1.18
   tRNA(Gln) + ATP + L-Glutamine <=> Gln-tRNA(Gln) + PPi + AMP + H+  (cytosol)
   Genes: ngk:NGK_0294